Glycolysis/Gluconeogenesis in an organism or community that the file does not name
Subsystem of iUMNK88_1353 (pascalaldo/bigg_models_data), a genome-scale metabolic model of an organism or community that the file does not name. It holds 22 reactions and 32 genes.

1. enolase (ENO), EC 4.2.1.11
   D-Glycerate 2-phosphate ⇌ H2O + Phosphoenolpyruvate  (cytosol)
   Genes: UMNK88_3462

2. pyruvate kinase (PYK), EC 2.7.1.40
   Phosphoenolpyruvate + ADP + H+ → Pyruvate + ATP  (cytosol)
   Genes: UMNK88_2326 or UMNK88_2139

3. pyruvate dehydrogenase (PDH), EC 1.2.1, 1.2.1.51, 1.2.4.1
   CoA + Pyruvate + NAD+ → NADH + Acetyl-CoA + CO2  (cytosol)
   Genes: UMNK88_112 and UMNK88_113 and UMNK88_114

4. phosphoenolpyruvate synthase (PPS), EC 2.7.9.2
   Pyruvate + ATP + H2O → AMP + Phosphoenolpyruvate + 2 H+ + Phosphate  (cytosol)
   Genes: UMNK88_2165

5. Glucose-1-phosphatase (G1PPpp), EC 3.1.3.10
   H2O + D-Glucose 1-phosphate → Phosphate + D-Glucose  (periplasm)
   Genes: UMNK88_1157

6. phosphoglycerate mutase (PGM), EC 5.4.2.1, 5.4.2.11, 5.4.2.12
   D-Glycerate 2-phosphate ⇌ 3-Phospho-D-glycerate  (cytosol)
   Genes: UMNK88_4399 or UMNK88_5315 or UMNK88_793

7. phosphoglycerate kinase (PGK), EC 2.7.2.3
   ATP + 3-Phospho-D-glycerate ⇌ 3-Phospho-D-glyceroyl phosphate + ADP  (cytosol)
   Genes: UMNK88_3622

8. glyceraldehyde-3-phosphate dehydrogenase (GAPD), EC 1.2.1.12, 1.2.1.59
   Glyceraldehyde 3-phosphate + NAD+ + Phosphate ⇌ NADH + 3-Phospho-D-glyceroyl phosphate + H+  (cytosol)
   Genes: UMNK88_2244

9. fructose 6-phosphate aldolase (F6PA), EC 4.1.2
   D-Fructose 6-phosphate ⇌ Glyceraldehyde 3-phosphate + Dihydroxyacetone  (cytosol)
   Genes: UMNK88_865 or UMNK88_4785

10. fructose-bisphosphate aldolase (FBA), EC 4.1.2.13
   D-Fructose 1,6-bisphosphate ⇌ Glyceraldehyde 3-phosphate + Dihydroxyacetone phosphate  (cytosol)
   Genes: UMNK88_2640 or UMNK88_2238 or UMNK88_3621

11. triose-phosphate isomerase (TPI), EC 5.3.1.1
   Dihydroxyacetone phosphate ⇌ Glyceraldehyde 3-phosphate  (cytosol)
   Genes: UMNK88_4756

12. fructose-bisphosphatase (FBP), EC 3.1.3.11
   D-Fructose 1,6-bisphosphate + H2O → D-Fructose 6-phosphate + Phosphate  (cytosol)
   Genes: UMNK88_4762 or UMNK88_5178 or UMNK88_3626

13. phosphofructokinase (PFK), EC 2.7.1.11
   ATP + D-Fructose 6-phosphate → D-Fructose 1,6-bisphosphate + ADP + H+  (cytosol)
   Genes: UMNK88_4753 or UMNK88_2187

14. glucose-6-phosphate isomerase (PGI), EC 5.3.1.9
   D-Glucose 6-phosphate ⇌ D-Fructose 6-phosphate  (cytosol)
   Genes: UMNK88_4877

15. glucose-6-phosphate phosphatase (G6PP), EC 3.1.3.58, 3.1.3.9
   D-Glucose 6-phosphate + H2O → D-Glucose + Phosphate  (cytosol)
   Genes: UMNK88_862

16. hexokinase (D-glucose:ATP) (HEX1), EC 2.7.1.1, 2.7.1.2
   D-Glucose + ATP → D-Glucose 6-phosphate + ADP + H+  (cytosol)
   Genes: UMNK88_2988

17. 1,4-alpha-glucan branching enzyme (glycogen -> bglycogen) (GLBRAN2), EC 2.4.1.18
   Glycogen → branching glycogen  (cytosol)
   Genes: UMNK88_4202

18. glycogen phosphorylase (GLCP2), EC 2.4.1.1
   branching glycogen + Phosphate → D-Glucose 1-phosphate  (cytosol)
   Genes: UMNK88_4185

19. glucose-1-phosphate adenylyltransferase (GLGC), EC 2.7.7.27
   D-Glucose 1-phosphate + ATP + H+ → Diphosphate + ADPglucose  (cytosol)
   Genes: UMNK88_4200

20. glycogen synthase (ADPGlc) (GLCS1), EC 2.4.1.21
   ADPglucose → ADP + H+ + Glycogen  (cytosol)
   Genes: UMNK88_4199

21. glycogen phosphorylase (GLCP)
   Glycogen + Phosphate → D-Glucose 1-phosphate  (cytosol)
   Genes: UMNK88_4185

22. glycogen debranching enzyme (bglycogen -> glycogen) (GLDBRAN2), EC 2.4.1.18
   branching glycogen → Glycogen  (cytosol)
   Genes: UMNK88_4201

Genes: UMNK88_3462, UMNK88_865, UMNK88_4785, UMNK88_2640, UMNK88_2238, UMNK88_3621, UMNK88_4762, UMNK88_5178, UMNK88_3626, UMNK88_1157, UMNK88_862, UMNK88_2244, UMNK88_4202, UMNK88_4185, UMNK88_4199, UMNK88_4201, UMNK88_4200, UMNK88_2988, UMNK88_112, UMNK88_113, UMNK88_114, UMNK88_4753, UMNK88_2187, UMNK88_4877, UMNK88_3622, UMNK88_4399, UMNK88_5315, UMNK88_793, UMNK88_2165, UMNK88_2326, UMNK88_2139, UMNK88_4756